One subsystem of BT (cumbof/muODE), a genome-scale metabolic model of an organism or community that the file does not name: 5 reactions and 5 genes.

1. ATP:acetate phosphotransferase, EC 2.7.2.1
   ATP + Acetate <=> ADP + Acetylphosphate  (cytosol)
   Genes: CP092641_1_1580 or CP092641_1_3420

2. ATP:propanoate phosphotransferase, EC 2.7.2.15, 2.7.2.1
   ATP + Propionate <=> ADP + Propionyl phosphate  (cytosol)
   Genes: CP092641_1_1580 or CP092641_1_3420

3. 5-Formiminotetrahydrofolate ammonia-lyase (cyclizing), EC 4.3.1.4
   2 H+ + 5-Formiminotetrahydrofolate => NH3 + 5-10-Methenyltetrahydrofolate  (cytosol)
   Genes: CP092641_1_544

4. 5,10-Methenyltetrahydrofolate 5-hydrolase(decyclizing), EC 3.5.4.9
   H2O + 5-10-Methenyltetrahydrofolate <=> H+ + 10-Formyltetrahydrofolate  (cytosol)
   Genes: CP092641_1_4344

5. 10-Formyltetrahydrofolate amidohydrolase, EC 3.5.1.10
   H2O + 10-Formyltetrahydrofolate => H+ + Formate + Tetrahydrofolate  (cytosol)
   Genes: CP092641_1_4114

Subsystem: purine nucleobases degradation I (anaerobic)